Pathway: Nucleotide metabolism - Mycoplasmoides gallisepticum R(high)
KEGG pathway mgh01232
Organism: Mycoplasmoides gallisepticum R(high) (Prokaryotes > Bacteria > Mycoplasmatota > Mycoplasmoides)
Projected from a reference pathway through KEGG orthologs, so not all of it need apply to this organism.
Class: Pathway map

[Deoxyribonucleotide biosynthesis, ADP/GDP/CDP/UDP => dATP/dGTP/dCTP/dUTP (module M00053, partly present)]
1. ADP => dADP. dADP + Thioredoxin disulfide + H2O <=> Thioredoxin + ADP (R02017, EC 1.17.4.1). Catalysed by ribonucleoside-diphosphate reductase alpha chain: nrdA (MGAH_0695); ribonucleoside-diphosphate reductase beta chain: nrdF (MGAH_0698).
2. dADP <=> dATP. Reaction R01137. No gene is listed for this step.
3. New starting compound: GDP => dGDP. dGDP + Thioredoxin disulfide + H2O <=> GDP + Thioredoxin (R02019, EC 1.17.4.1). Catalysed by ribonucleoside-diphosphate reductase alpha chain: nrdA; ribonucleoside-diphosphate reductase beta chain: nrdF.
4. dGDP <=> dGTP. Reaction R01857. No gene is listed for this step.
5. New starting compound: CDP => dCDP. dCDP + Thioredoxin disulfide + H2O <=> Thioredoxin + CDP (R02024, EC 1.17.4.1). Catalysed by ribonucleoside-diphosphate reductase alpha chain: nrdA; ribonucleoside-diphosphate reductase beta chain: nrdF.
6. dCDP <=> dCTP. Reaction R02326. No gene is listed for this step.
7. New starting compound: UDP <=> dUDP. dUDP + Thioredoxin disulfide + H2O <=> Thioredoxin + UDP (R02018, EC 1.17.4.1). Catalysed by ribonucleoside-diphosphate reductase alpha chain: nrdA; ribonucleoside-diphosphate reductase beta chain: nrdF.
8. dUDP <=> dUTP. Reaction R02331. No gene is listed for this step.

[Pyrimidine deoxyribonucleotide biosynthesis, UDP => dTTP (module M00938, partly present)]
1. UDP <=> dUDP. Reaction R02018 (nrdA, nrdF), as in step 7 of module M00053.
2. dUDP <=> dUTP. Reaction R02331. No gene is listed for this step.
3. dUTP => dUMP. dUTP + H2O <=> dUMP + Diphosphate (R02100, EC 3.6.1.23). Catalysed by dUTP diphosphatase: dut (MGAH_0994).
4. dUMP => dTMP. dUMP + 5,10-Methylenetetrahydrofolate <=> Dihydrofolate + dTMP (R02101, EC 2.1.1.45). Catalysed by thymidylate synthase: thyA (MGAH_0699).
5. dTMP => dTDP. ATP + dTMP <=> ADP + dTDP (R02094, EC 2.7.4.9). Catalysed by dTMP kinase: tmk (MGAH_0606).
6. dTDP <=> dTTP. Reaction R02093. No gene is listed for this step.

[Guanine ribonucleotide biosynthesis, IMP => GDP,GTP (module M00050, partly present)]
1. IMP => Xanthosine 5'-phosphate. Reaction R01130. No gene is listed for this step.
2. Xanthosine 5'-phosphate => GMP. ATP + Xanthosine 5'-phosphate + Ammonia <=> AMP + Diphosphate + GMP (R01230, EC 6.3.5.2). Catalysed by GMP synthase (glutamine-hydrolysing): MGAH_0650. Alternatively: ATP + Xanthosine 5'-phosphate + L-Glutamine + H2O <=> AMP + Diphosphate + GMP + L-Glutamate (R01231, EC 6.3.5.2). Catalysed by GMP synthase (glutamine-hydrolysing): MGAH_0650.
3. GMP <=> GDP. ATP + GMP <=> ADP + GDP (R00332, EC 2.7.4.8). Catalysed by guanylate kinase: gmk (MGAH_0462).
4. GDP <=> GTP. Reaction R00330. No gene is listed for this step.

[Pyrimidine ribonucleotide biosynthesis, UMP => UDP/UTP,CDP/CTP (module M00052, partly present)]
1. UMP <=> UDP. ATP + UMP <=> ADP + UDP (R00158, EC 2.7.4.22). Catalysed by uridylate kinase: pyrH (MGAH_0783).
2. UDP <=> UTP. Reaction R00156. No gene is listed for this step.
3. UTP => CTP. ATP + UTP + Ammonia <=> ADP + Orthophosphate + CTP (R00571, EC 6.3.4.2). Catalysed by CTP synthase: pyrG (MGAH_0953). Alternatively: ATP + UTP + L-Glutamine + H2O <=> ADP + Orthophosphate + CTP + L-Glutamate (R00573, EC 6.3.4.2). Catalysed by CTP synthase: pyrG.
4. CTP <=> CDP. Reaction R00570. No gene is listed for this step.

[Further reactions]
- Inosine <=> Hypoxanthine. Inosine + Orthophosphate <=> Hypoxanthine + alpha-D-Ribose 1-phosphate (R01863, EC 2.4.2.1). Catalysed by purine-nucleoside phosphorylase: deoD (MGAH_0364).
- AMP <=> ADP. ATP + AMP <=> 2 ADP (R00127, EC 2.7.4.3). Catalysed by adenylate kinase: adk (MGAH_0743).
- Guanosine <=> Guanine. Guanosine + Orthophosphate <=> Guanine + alpha-D-Ribose 1-phosphate (R02147, EC 2.4.2.1). Catalysed by purine-nucleoside phosphorylase: deoD.
- Adenine <=> AMP. AMP + Diphosphate <=> Adenine + 5-Phospho-alpha-D-ribose 1-diphosphate (R00190, EC 2.4.2.7). Catalysed by adenine phosphoribosyltransferase: apt (MGAH_0955).
- Hypoxanthine => IMP. IMP + Diphosphate <=> Hypoxanthine + 5-Phospho-alpha-D-ribose 1-diphosphate (R01132, EC 2.4.2.8). Catalysed by hypoxanthine phosphoribosyltransferase: hpt (MGAH_0658).
- Deoxyguanosine <=> Guanine. Deoxyguanosine + Orthophosphate <=> Guanine + 2-Deoxy-D-ribose 1-phosphate (R01969, EC 2.4.2.1). Catalysed by purine-nucleoside phosphorylase: deoD.
- Guanine => GMP. GMP + Diphosphate <=> Guanine + 5-Phospho-alpha-D-ribose 1-diphosphate (R01229, EC 2.4.2.8). Catalysed by hypoxanthine phosphoribosyltransferase: hpt.
- dGMP <=> dGDP. ATP + dGMP <=> ADP + dGDP (R02090, EC 2.7.4.8). Catalysed by guanylate kinase: gmk.
- Uracil => UMP. UMP + Diphosphate <=> Uracil + 5-Phospho-alpha-D-ribose 1-diphosphate (R00966, EC 2.4.2.9). Catalysed by uracil phosphoribosyltransferase: upp (MGAH_1159).
- Uridine => UMP. ATP + Uridine <=> ADP + UMP (R00964, EC 2.7.1.48). Catalysed by uridine kinase: udk (MGAH_0106).
- Uridine => UMP. GTP + Uridine <=> GDP + UMP (R00968, EC 2.7.1.48). Catalysed by uridine kinase: udk.
- Cytidine => CMP. ATP + Cytidine <=> ADP + CMP (R00513, EC 2.7.1.48). Catalysed by uridine kinase: udk.
- CMP <=> CDP. ATP + CMP <=> ADP + CDP (R00512, EC 2.7.4.25). Catalysed by CMP/dCMP kinase: cmk (MGAH_0900).
- Cytidine => CMP. GTP + Cytidine <=> GDP + CMP (R00517, EC 2.7.1.48). Catalysed by uridine kinase: udk.
- Cytidine => Uridine. Cytidine + H2O <=> Uridine + Ammonia (R01878, EC 3.5.4.5). Catalysed by cytidine deaminase: cdd (MGAH_0361).
- dCMP => dUMP. dCMP + H2O <=> dUMP + Ammonia (R01663, EC 3.5.4.12). Catalysed by dCMP deaminase: folA (MGAH_0701).
- dUMP => dUDP. ATP + dUMP <=> ADP + dUDP (R02098, EC 2.7.4.9). Catalysed by dTMP kinase: tmk.
- Deoxyuridine => dUMP. ATP + Deoxyuridine <=> ADP + dUMP (R02099, EC 2.7.1.21). Catalysed by thymidine kinase: tdk (MGAH_0502).
- dCMP <=> dCDP. ATP + dCMP <=> ADP + dCDP (R01665, EC 2.7.4.25). Catalysed by CMP/dCMP kinase: cmk.
- Deoxycytidine => Deoxyuridine. Deoxycytidine + H2O <=> Deoxyuridine + Ammonia (R02485, EC 3.5.4.5). Catalysed by cytidine deaminase: cdd.
- Thymidine => dTMP. ATP + Thymidine <=> ADP + dTMP (R01567, EC 2.7.1.21). Catalysed by thymidine kinase: tdk.
- Thymidine <=> Thymine. Thymidine + Orthophosphate <=> Thymine + 2-Deoxy-D-ribose 1-phosphate (R01570, EC 2.4.2.4). Catalysed by thymidine phosphorylase: deoA (MGAH_0362).
- Adenosine <=> Adenine. Adenosine + Orthophosphate <=> Adenine + alpha-D-Ribose 1-phosphate (R01561, EC 2.4.2.1). Catalysed by purine-nucleoside phosphorylase: deoD.
- Xanthine => Xanthosine 5'-phosphate. Xanthosine 5'-phosphate + Diphosphate <=> Xanthine + 5-Phospho-alpha-D-ribose 1-diphosphate (R02142, EC 2.4.2.8). Catalysed by hypoxanthine phosphoribosyltransferase: hpt.
- Xanthosine <=> Xanthine. Xanthosine + Orthophosphate <=> Xanthine + alpha-D-Ribose 1-phosphate (R02297, EC 2.4.2.1). Catalysed by purine-nucleoside phosphorylase: deoD.
- Deoxyinosine <=> Hypoxanthine. Deoxyinosine + Orthophosphate <=> Hypoxanthine + 2-Deoxy-D-ribose 1-phosphate (R02748, EC 2.4.2.1). Catalysed by purine-nucleoside phosphorylase: deoD.
- dAMP <=> dADP. ATP + dAMP <=> ADP + dADP (R01547, EC 2.7.4.3). Catalysed by adenylate kinase: adk.
- Deoxyadenosine <=> Adenine. Deoxyadenosine + Orthophosphate <=> Adenine + 2-Deoxy-D-ribose 1-phosphate (R02557, EC 2.4.2.1). Catalysed by purine-nucleoside phosphorylase: deoD.
